One subsystem of 1229492.3 (emmamglass/PATHGENN), a genome-scale metabolic model of Staphylococcus aureus 08BA02176: 6 reactions and 5 genes.
The model file names no subsystems; reactions are grouped by the subsystem or pathway that their identifiers have in BiGG, VMH, KEGG or MetaCyc, so a group may be only a fragment of its pathway.
Gene identifiers with a prefix, such as sau:SA0122, appear to be sequence matches in KEGG and can belong to other species.

1. (S,S)-Butane-2,3-diol:NAD+ oxidoreductase, EC 1.1.1.76
   (S,S)-2,3-Butanediol + NAD ⇌ NADH + H+ + ACTN  (cytosol)
   Genes: sau:SA0122 or saun:SAKOR_02456

2. Acetoin:NAD+ oxidoreductase, EC 1.1.1.-, 1.1.1.304, 1.1.1.5
   ACTN + NAD ⇌ DTYL + NADH + H+  (cytosol)
   Genes: sau:SA0122 or saun:SAKOR_02456

3. (R)-Acetoin:NAD+ oxidoreductase, EC 1.1.1.303
   (-)-acetoin + NAD ⇌ NADH + H+ + DTYL  (cytosol)
   Genes: sau:SA0122

4. (R,R)-Butane-2,3-diol:NAD+ oxidoreductase, EC 1.1.1.4
   BDOH + NAD ⇌ NADH + H+ + ACTN  (cytosol)
   Genes: sau:SA0122

5. (S)-2-Hydroxy-2-Methyl-3-Oxobutanoate Carboxy-Lyase, EC 4.1.1.5
   (2S)-2-hydroxy-2-methyl-3-oxobutanoate + H+ → CO2 + (-)-acetoin  (cytosol)
   Genes: sug:SAPIG2267 or sud:ST398NM01_2649

6. butanal dehydrogenase, EC 1.2.1.10, 1.2.1.57, 1.2.1.87
   Butanal + NAD + CoA ⇌ NADH + H+ + Butyryl-CoA  (cytosol)
   Genes: sau:SA0143

Genes: sau:SA0122, saun:SAKOR_02456, sug:SAPIG2267, sud:ST398NM01_2649, sau:SA0143

Subsystem: Butanoate metabolism